Cardiolipin Biosynthesis CL(10:0/14:0/i-18:0/i-20:0) (SMP0177758)

Organism: Homo sapiens
Category: Metabolic

Summary:
Cardiolipin (CL) is an important component of the inner mitochondrial membrane where it constitutes about 20% of the total lipid composition. It is essential for the optimal function of numerous enzymes that are involved in mitochondrial energy metabolism (Wikipedia). Cardiolipin biosynthesis occurs mainly in the mitochondria, but there also exists an alternative synthesis route for CDP-diacylglycerol that takes place in the endoplasmic reticulum. This second route may supplement this pathway. All membrane-localized enzymes are coloured dark green in the image. First, dihydroxyacetone phosphate (or glycerone phosphate) from glycolysis is used by the cytosolic enzyme glycerol-3-phosphate dehydrogenase [NAD(+)] to synthesize sn-glycerol 3-phosphate. Second, the mitochondrial outer membrane enzyme glycerol-3-phosphate acyltransferase esterifies an acyl-group to the sn-1 position of sn-glycerol 3-phosphate to form 1-acyl-sn-glycerol 3-phosphate (lysophosphatidic acid or LPA). Third, the enzyme 1-acyl-sn-glycerol-3-phosphate acyltransferase converts LPA into phosphatidic acid (PA or 1,2-diacyl-sn-glycerol 3-phosphate) by esterifying an acyl-group to the sn-2 position of the glycerol backbone. PA is then transferred to the inner mitochondrial membrane to continue cardiolipin synthesis. Fourth, magnesium-dependent phosphatidate cytidylyltransferase catalyzes the conversion of PA into CDP-diacylglycerol. Fifth, CDP-diacylglycerol--glycerol-3-phosphate 3-phosphatidyltransferase synthesizes phosphatidylglycerophosphate (PGP). Sixth, phosphatidylglycerophosphatase and protein-tyrosine phosphatase dephosphorylates PGP to form phosphatidylglycerol (PG). Last, cardiolipin synthase catalyzes the synthesis of cardiolipin by transferring a phosphatidyl group from a second CDP-diacylglycerol to PG. It requires a divalent metal cation cofactor.

Proteins:
Glycerol-3-phosphate dehydrogenase [NAD(+)], cytoplasmic (GPD1, P21695); 1-Acyl-sn-glycerol-3-phosphate acyltransferase epsilon (AGPAT5, Q9NUQ2); Phosphatidate cytidylyltransferase 2 (CDS2, O95674); CDP-diacylglycerol--glycerol-3-phosphate 3-phosphatidyltransferase, mitochondrial (PGS1, Q32NB8); Phosphatidylglycerophosphatase and protein-tyrosine phosphatase 1 (PTPMT1, Q8WUK0); Cardiolipin synthase (CRLS1, Q9UJA2); Glycerol-3-phosphate acyltransferase

Genes in the diagram:
GPAM

Metabolites:
CDP-DG(10:0/14:0); CDP-DG(i-18:0/i-20:0); Coenzyme A; Cytidine monophosphate; Cytidine triphosphate; Decanoyl-CoA; Dihydroxyacetone phosphate; Glycerol 3-phosphate; Hydrogen Ion; LysoPA(10:0/0:0); NAD; NADH; PA(10:0/14:0); PG(16:0/16:0); PGP(10:0/14:0); Phosphate; Pyrophosphate; Tetradecanoyl-CoA ; Water

Reactions among these elements:
1. Dihydroxyacetone phosphate + NADH => Glycerol 3-phosphate + NAD; enzyme: Glycerol-3-phosphate dehydrogenase [NAD(+)], cytoplasmic (GPD1)
2. Decanoyl-CoA + Glycerol 3-phosphate => Coenzyme A + LysoPA(10:0/0:0); enzyme: Glycerol-3-phosphate acyltransferase (GPAM), glycerol-3-phosphate acyltransferase
3. LysoPA(10:0/0:0) + Tetradecanoyl-CoA  => Coenzyme A + PA(10:0/14:0); enzyme: 1-Acyl-sn-glycerol-3-phosphate acyltransferase epsilon

References:
PMID 16678169, PMID 21173190, PMID 22409430, PMID 18238778, PMID 24549054, PMID 7772607, PMID 14702039, PMID 17974005